BiGGr 562_46200: Arginine and proline metabolism
Organism: Escherichia coli (genome 562.46200)
38 reactions and 39 genes.
The model file names no subsystems; reactions are grouped by the subsystem or pathway that their identifiers have in BiGG, VMH, KEGG or MetaCyc, so a group may be only a fragment of its pathway.

1. acetylornithine deacetylase, EC 3.5.1.14, 3.5.1.16
   N(2)-acetyl-L-ornithine + water => acetate + L-ornithinium(1+)  (cytosol)
   Genes: AFEMPKIA_04215

2. ornithine carbamoyltransferase
   carbamoyl phosphate(2-) + L-ornithinium(1+) <=> L-citrulline + hydron + hydrogenphosphate  (cytosol)
   Genes: AFEMPKIA_03874 or AFEMPKIA_03874

3. argininosuccinate synthase, EC 6.3.4.5
   L-aspartate(1-) + ATP(4-) + L-citrulline => adenosine 5'-monophosphate(2-) + (N(omega)-L-arginino)succinate(1-) + hydron + diphosphate(3-)  (cytosol)
   Genes: AFEMPKIA_00575

4. argininosuccinate lyase, EC 4.3.2.1
   (N(omega)-L-arginino)succinate(1-) <=> L-argininium(1+) + fumarate(2-)  (cytosol)
   Genes: AFEMPKIA_04212

5. arginine decarboxylase, EC 4.1.1.19
   L-argininium(1+) + hydron => agmatinium(2+) + carbon dioxide  (cytosol)
   Genes: AFEMPKIA_04025

6. agmatinase, EC 3.5.3.11
   agmatinium(2+) + water => 1,4-butanediammonium + carbamimidic acid  (cytosol)
   Genes: AFEMPKIA_00819

7. Putrescine Transaminase, EC 2.6.1.29, 2.6.1.82
   2-oxoglutarate(2-) + 1,4-butanediammonium => 4-ammoniobutanal + L-glutamate(1-)  (cytosol)
   Genes: AFEMPKIA_00675

8. Aminobutyraldehyde dehydrogenase, EC 1.2.1.-, 1.2.1.19, 1.2.1.3
   4-ammoniobutanal + water + NAD(1-) => gamma-aminobutyric acid + 2 hydron + NADH(2-)  (cytosol)
   Genes: AFEMPKIA_02324

9. 4-aminobutyrate transaminase, EC 2.6.1.19
   gamma-aminobutyric acid + 2-oxoglutarate(2-) => L-glutamate(1-) + 4-oxobutanoate  (cytosol)
   Genes: AFEMPKIA_01159 or AFEMPKIA_02429

10. acetylornithine transaminase, EC 2.6.1.11
   N(2)-acetyl-L-ornithine + 2-oxoglutarate(2-) <=> 2-acetamido-5-oxopentanoate + L-glutamate(1-)  (cytosol)
   Genes: AFEMPKIA_02027 or AFEMPKIA_00393 or AFEMPKIA_01159 or AFEMPKIA_02429

11. N-acetyl-g-glutamyl-phosphate reductase, EC 1.2.1.38
   2-acetamido-5-oxopentanoate + NADP(3-) + hydrogenphosphate <=> N-acetyl-L-gamma-glutamyl phosphate(3-) + hydron + NADPH(4-)  (cytosol)
   Genes: AFEMPKIA_04214

12. glutamate-5-semialdehyde dehydrogenase, EC 1.2.1.41
   L-gamma-glutamyl phosphate(2-) + hydron + NADPH(4-) => L-glutamic 5-semialdehyde zwitterion + NADP(3-) + hydrogenphosphate  (cytosol)
   Genes: AFEMPKIA_03440

13. L-glutamate 5-semialdehyde dehydratase (spontaneous)
   L-glutamic 5-semialdehyde zwitterion => (S)-1-pyrroline-5-carboxylate + water + hydron  (cytosol)
   Genes: none (spontaneous)

14. adenosylmethionine decarboxylase, EC 4.1.1.50
   (S)-S-adenosyl-L-methionine + hydron => S-adenosylmethioninaminium + carbon dioxide  (cytosol)
   Genes: AFEMPKIA_03631

15. spermidine synthase, EC 2.5.1.16
   S-adenosylmethioninaminium + 1,4-butanediammonium => 5'-S-methyl-5'-thioadenosine + hydron + spermidine(3+)  (cytosol)
   Genes: AFEMPKIA_03630

16. methylthioadenosine nucleosidase, EC 3.2.2.16, 3.2.2.9
   5'-S-methyl-5'-thioadenosine + water => S-methyl-5-thio-D-ribofuranose + adenine  (cytosol)
   Genes: AFEMPKIA_03592

17. pyrroline-5-carboxylate reductase, EC 1.5.1.2
   (S)-1-pyrroline-5-carboxylate + 2 hydron + NADPH(4-) => NADP(3-) + L-proline  (cytosol)
   Genes: AFEMPKIA_03293

18. succinate-semialdehyde dehydrogenase (NADP), EC 1.2.1.16, 1.2.1.79
   water + NADP(3-) + 4-oxobutanoate => 2 hydron + NADPH(4-) + succinate(2-)  (cytosol)
   Genes: AFEMPKIA_02224 or AFEMPKIA_01160

19. Succinylarginine dihydrolase, EC 3.5.3.23
   2 water + 2 hydron + N(2)-(3-carboxylatopropionyl)-L-arginine(1-) => carbon dioxide + 2 ammonium + N(2)-succinyl-L-ornithinate(1-)  (cytosol)
   Genes: AFEMPKIA_02030

20. Succinylornithine transaminase, EC 2.6.1.81
   2-oxoglutarate(2-) + N(2)-succinyl-L-ornithinate(1-) => L-glutamate(1-) + N-succinyl-L-glutamic 5-semialdehyde(2-)  (cytosol)
   Genes: AFEMPKIA_02027

21. glutamate 5-kinase, EC 2.7.2.11
   ATP(4-) + L-glutamate(1-) => ADP(3-) + L-gamma-glutamyl phosphate(2-)  (cytosol)
   Genes: AFEMPKIA_03441

22. N-acetylglutamate synthase, EC 2.3.1.1
   acetyl-CoA(4-) + L-glutamate(1-) => N-acetyl-L-glutamate(2-) + coenzyme A(4-) + hydron  (cytosol)
   Genes: AFEMPKIA_00972

23. acetylglutamate kinase, EC 2.7.2.8
   N-acetyl-L-glutamate(2-) + ATP(4-) => N-acetyl-L-gamma-glutamyl phosphate(3-) + ADP(3-)  (cytosol)
   Genes: AFEMPKIA_04213

24. Ornithine Decarboxylase, EC 4.1.1.17
   hydron + L-ornithinium(1+) => carbon dioxide + 1,4-butanediammonium  (cytosol)
   Genes: AFEMPKIA_00789 or AFEMPKIA_03030

25. Succinylglutamic semialdehyde dehydrogenase, EC 1.2.1.71
   water + NAD(1-) + N-succinyl-L-glutamic 5-semialdehyde(2-) => 2 hydron + NADH(2-) + N-(3-carboxylatopropanoyl)-L-glutamate(3-)  (cytosol)
   Genes: AFEMPKIA_02029

26. Succinylglutamate desuccinylase, EC 3.5.1.96
   water + N-(3-carboxylatopropanoyl)-L-glutamate(3-) => L-glutamate(1-) + succinate(2-)  (cytosol)
   Genes: AFEMPKIA_02031

27. Proline dehydrogenase (q8)
   L-proline + ubiquinone-8 => (S)-1-pyrroline-5-carboxylate + hydron + ubiquinol-8  (cytosol)
   Genes: AFEMPKIA_02690

28. 1-pyrroline-5-carboxylate dehydrogenase, EC 1.2.1.88, 1.5.1.12
   (S)-1-pyrroline-5-carboxylate + 2 water + NAD(1-) => L-glutamate(1-) + hydron + NADH(2-)  (cytosol)
   Genes: AFEMPKIA_02690

29. Glutathionylspermidine synthetase, EC 6.3.1.8, 6.3.1.9
   ATP(4-) + glutathionate(1-) + spermidine(3+) => ADP(3-) + glutathionylspermidinium(2+) + hydron + hydrogenphosphate  (cytosol)
   Genes: AFEMPKIA_00751

30. Glutathionylspermidine amidase, EC 3.5.1.-, 3.5.1.78
   glutathionylspermidinium(2+) + water => glutathionate(1-) + spermidine(3+)  (cytosol)
   Genes: AFEMPKIA_00751

31. Spermidine acetyltransferase, EC 2.3.1.57
   acetyl-CoA(4-) + spermidine(3+) => N(1)-acetylspermidinium(2+) + coenzyme A(4-) + hydron  (cytosol)
   Genes: AFEMPKIA_02194

32. Spermidine acetyltransferase (N8), EC 2.3.1.57, 2.6.1.29
   acetyl-CoA(4-) + spermidine(3+) => coenzyme A(4-) + hydron + N(8)-acetylspermidinium(2+)  (cytosol)
   Genes: AFEMPKIA_02194

33. aminopropylcadaverine synthase, EC 2.5.1, 2.5.1.16
   cadaverine(2+) + S-adenosylmethioninaminium => 5'-S-methyl-5'-thioadenosine + hydron + aminopropylcadaverine(3+)  (cytosol)
   Genes: AFEMPKIA_03630

34. succinate-semialdehyde dehydrogenase (NAD), EC 1.2.1.16, 1.2.1.24
   water + NAD(1-) + 4-oxobutanoate => 2 hydron + NADH(2-) + succinate(2-)  (cytosol)
   Genes: AFEMPKIA_02224

35. Arginine succinyltransferase, EC 2.3.1.109
   L-argininium(1+) + succinyl-CoA(5-) => coenzyme A(4-) + hydron + N(2)-(3-carboxylatopropionyl)-L-arginine(1-)  (cytosol)
   Genes: AFEMPKIA_02028

36. carbamoyl-phosphate synthase (glutamine-hydrolysing), EC 6.3.5.5
   2 ATP(4-) + L-glutamine + water + hydrogencarbonate => 2 ADP(3-) + carbamoyl phosphate(2-) + L-glutamate(1-) + 2 hydron + hydrogenphosphate  (cytosol)
   Genes: AFEMPKIA_03715 and AFEMPKIA_03714

37. arginine decarboxylase, EC 4.1.1.19
   L-argininium(1+) + hydron => agmatinium(2+) + carbon dioxide  (periplasm)
   Genes: AFEMPKIA_00817

38. aminopeptidase (pro-gly)
   water + L-prolinylglycine zwitterion => glycine + L-proline  (cytosol)
   Genes: AFEMPKIA_01263 or AFEMPKIA_02771 or AFEMPKIA_03868 or AFEMPKIA_03446

Genes: AFEMPKIA_03440, AFEMPKIA_00675, AFEMPKIA_01159, AFEMPKIA_02429, AFEMPKIA_02224, AFEMPKIA_03631, AFEMPKIA_00819, AFEMPKIA_04025, AFEMPKIA_00575, AFEMPKIA_04214, AFEMPKIA_03630, AFEMPKIA_04215, AFEMPKIA_02028, AFEMPKIA_02031, AFEMPKIA_00751, AFEMPKIA_02690, AFEMPKIA_02194, AFEMPKIA_03293, AFEMPKIA_03874, AFEMPKIA_02027, AFEMPKIA_02029, AFEMPKIA_00393, AFEMPKIA_04212, AFEMPKIA_03715, AFEMPKIA_03714, AFEMPKIA_03441, AFEMPKIA_01160, AFEMPKIA_00817, AFEMPKIA_04213, AFEMPKIA_02030, AFEMPKIA_02324, AFEMPKIA_03592, AFEMPKIA_00972, AFEMPKIA_00789, AFEMPKIA_03030, AFEMPKIA_01263, AFEMPKIA_02771, AFEMPKIA_03868, AFEMPKIA_03446